Thiamine metabolism - Salmonella enterica subsp. enterica serovar Agona SL483
KEGG pathway sea00730
Organism: Salmonella enterica subsp. enterica serovar Agona SL483 (Prokaryotes > Bacteria > Enterobacteria > Salmonella)
Derived from the reference map by orthology, which does not show that the pathway is active here.
Class: Metabolism > Metabolism of cofactors and vitamins

[Thiamine biosynthesis, prokaryotes, AIR (+ DXP/tyrosine) => TMP/TPP (module M00127, complete in this genome)]
1. Sulfur-carrier protein => Adenylyl-[sulfur-carrier protein]. Sulfur-carrier protein + ATP <=> Adenylyl-[sulfur-carrier protein] + Diphosphate (R07459, EC 2.7.7.73). Catalysed by sulfur carrier protein ThiS adenylyltransferase: SeAg_B4405.
2. Adenylyl-[sulfur-carrier protein] => Thiocarboxy-[sulfur-carrier protein]. [Enzyme]-S-sulfanylcysteine + Adenylyl-[sulfur-carrier protein] + Reduced acceptor <=> AMP + Thiocarboxy-[sulfur-carrier protein] + [Enzyme]-cysteine + Acceptor (R07461, EC 2.8.1.4). Catalysed by tRNA uracil 4-sulfurtransferase: thiI (SeAg_B0464).
3. New starting compound: L-Tyrosine => Iminoglycine. L-Tyrosine + S-Adenosyl-L-methionine + Reduced acceptor <=> Iminoglycine + 4-Cresol + 5'-Deoxyadenosine + L-Methionine + Acceptor (R10246, EC 4.1.99.19). Catalysed by 2-iminoacetate synthase: thiH (SeAg_B4402).
4. 1-Deoxy-D-xylulose 5-phosphate + Iminoglycine + Thiocarboxy-[sulfur-carrier protein] => 2-[(2R,5Z)-2-Carboxy-4-methylthiazol-5(2H)-ylidene]ethyl phosphate. 1-Deoxy-D-xylulose 5-phosphate + Iminoglycine + Thiocarboxy-[sulfur-carrier protein] <=> 2-[(2R,5Z)-2-Carboxy-4-methylthiazol-5(2H)-ylidene]ethyl phosphate + Sulfur-carrier protein + 2 H2O (R10247, EC 2.8.1.10). Catalysed by thiazole synthase: thiG (SeAg_B4403).
5. 2-[(2R,5Z)-2-Carboxy-4-methylthiazol-5(2H)-ylidene]ethyl phosphate => 2-(2-Carboxy-4-methylthiazol-5-yl)ethyl phosphate. Reaction R09977. No gene is listed for this step.
6. New starting compound: Aminoimidazole ribotide => 4-Amino-2-methyl-5-(phosphooxymethyl)pyrimidine. Aminoimidazole ribotide + S-Adenosyl-L-methionine <=> 4-Amino-2-methyl-5-(phosphooxymethyl)pyrimidine + 5'-Deoxyadenosine + L-Methionine + Formate + CO (R03472, EC 4.1.99.17). Catalysed by phosphomethylpyrimidine synthase: thiC (SeAg_B4407).
7. 4-Amino-2-methyl-5-(phosphooxymethyl)pyrimidine => 4-Amino-5-hydroxymethyl-2-methylpyrimidine diphosphate. ATP + 4-Amino-2-methyl-5-(phosphooxymethyl)pyrimidine <=> ADP + 4-Amino-5-hydroxymethyl-2-methylpyrimidine diphosphate (R04509, EC 2.7.4.7). Catalysed by hydroxymethylpyrimidine/phosphomethylpyrimidine kinase: thiD (SeAg_B2289).
8. 4-Amino-5-hydroxymethyl-2-methylpyrimidine diphosphate + 2-(2-Carboxy-4-methylthiazol-5-yl)ethyl phosphate => Thiamin monophosphate. 4-Amino-5-hydroxymethyl-2-methylpyrimidine diphosphate + 2-(2-Carboxy-4-methylthiazol-5-yl)ethyl phosphate <=> Thiamin monophosphate + Diphosphate + CO2 (R10712, EC 2.5.1.3). Catalysed by thiamine-phosphate pyrophosphorylase: thiE (SeAg_B4406).
9. Thiamin monophosphate => Thiamin diphosphate. ATP + Thiamin monophosphate <=> ADP + Thiamin diphosphate (R00617, EC 2.7.4.16). Catalysed by thiamine-monophosphate kinase: thiL (SeAg_B0458).

[Thiamine salvage pathway, HMP/HET => TMP (module M00899, complete in this genome)]
1. 5-(2-Hydroxyethyl)-4-methylthiazole => 4-Methyl-5-(2-phosphooxyethyl)thiazole. ATP + 5-(2-Hydroxyethyl)-4-methylthiazole <=> ADP + 4-Methyl-5-(2-phosphooxyethyl)thiazole (R04448, EC 2.7.1.50). Catalysed by hydroxyethylthiazole kinase: thiM (SeAg_B2290).
2. New starting compound: 4-Amino-5-hydroxymethyl-2-methylpyrimidine => 4-Amino-2-methyl-5-(phosphooxymethyl)pyrimidine. ATP + 4-Amino-5-hydroxymethyl-2-methylpyrimidine <=> ADP + 4-Amino-2-methyl-5-(phosphooxymethyl)pyrimidine (R03471, EC 2.7.1.49). Catalysed by hydroxymethylpyrimidine/phosphomethylpyrimidine kinase: thiD.
3. 4-Amino-2-methyl-5-(phosphooxymethyl)pyrimidine => 4-Amino-5-hydroxymethyl-2-methylpyrimidine diphosphate. Reaction R04509 (thiD), as in step 7 of module M00127.
4. 4-Amino-5-hydroxymethyl-2-methylpyrimidine diphosphate + 4-Methyl-5-(2-phosphooxyethyl)thiazole => Thiamin monophosphate. 4-Amino-5-hydroxymethyl-2-methylpyrimidine diphosphate + 4-Methyl-5-(2-phosphooxyethyl)thiazole <=> Diphosphate + Thiamin monophosphate (R03223, EC 2.5.1.3). Catalysed by thiamine-phosphate pyrophosphorylase: thiE.

[Further reactions]
  Thiamin monophosphate => Thiamine. Thiamin monophosphate + H2O <=> Thiamine + Orthophosphate (R02135, EC 3.1.3.100). Catalysed by ribosome biogenesis GTPase / thiamine phosphate phosphatase: rsgA (SeAg_B4627).
  Thiamin diphosphate => Thiamin monophosphate. Thiamin diphosphate + H2O <=> Thiamin monophosphate + Orthophosphate (R00615, EC 3.6.1.-). Catalysed by ribosome biogenesis GTPase / thiamine phosphate phosphatase: rsgA.
  Thiamin diphosphate => Thiamin triphosphate. Thiamin diphosphate + ADP <=> Thiamin triphosphate + AMP (R11319, EC 2.7.4.3). Catalysed by adenylate kinase: adk (SeAg_B0533).
  Thiamine => Thiamin monophosphate. ATP + Thiamine <=> ADP + Thiamin monophosphate (R02134, EC 2.7.1.89). Catalysed by thiamine kinase: thiK (SeAg_B1977).
  D-Glyceraldehyde 3-phosphate + Pyruvate => 1-Deoxy-D-xylulose 5-phosphate. Pyruvate + D-Glyceraldehyde 3-phosphate <=> 1-Deoxy-D-xylulose 5-phosphate + CO2 (R05636, EC 2.2.1.7). Catalysed by 1-deoxy-D-xylulose-5-phosphate synthase: dxs (SeAg_B0461).
  [Enzyme]-cysteine + L-Cysteine => [Enzyme]-S-sulfanylcysteine. [Enzyme]-cysteine + L-Cysteine <=> [Enzyme]-S-sulfanylcysteine + L-Alanine (R07460, EC 2.8.1.7). Catalysed by cysteine desulfurase: iscS (SeAg_B2698).

[Modules complete in this genome]
  Thiamine biosynthesis, prokaryotes, AIR (+ DXP/tyrosine) => TMP/TPP (M00127)
  Thiamine salvage pathway, HMP/HET => TMP (M00899)
